# Cardiolipin Biosynthesis CL(11:0/14:0/17:0/21:0) (SMP0184012)

Organism: Homo sapiens
Category: Metabolite Pathway / Metabolic

## Summary
Cardiolipin (CL) is an important component of the inner mitochondrial membrane where it constitutes about 20% of the total lipid composition. It is essential for the optimal function of numerous enzymes that are involved in mitochondrial energy metabolism (Wikipedia). Cardiolipin biosynthesis occurs mainly in the mitochondria, but there also exists an alternative synthesis route for CDP-diacylglycerol that takes place in the endoplasmic reticulum. This second route may supplement this pathway. All membrane-localized enzymes are coloured dark green in the image. First, dihydroxyacetone phosphate (or glycerone phosphate) from glycolysis is used by the cytosolic enzyme glycerol-3-phosphate dehydrogenase [NAD(+)] to synthesize sn-glycerol 3-phosphate. Second, the mitochondrial outer membrane enzyme glycerol-3-phosphate acyltransferase esterifies an acyl-group to the sn-1 position of sn-glycerol 3-phosphate to form 1-acyl-sn-glycerol 3-phosphate (lysophosphatidic acid or LPA). Third, the enzyme 1-acyl-sn-glycerol-3-phosphate acyltransferase converts LPA into phosphatidic acid (PA or 1,2-diacyl-sn-glycerol 3-phosphate) by esterifying an acyl-group to the sn-2 position of the glycerol backbone. PA is then transferred to the inner mitochondrial membrane to continue cardiolipin synthesis. Fourth, magnesium-dependent phosphatidate cytidylyltransferase catalyzes the conversion of PA into CDP-diacylglycerol. Fifth, CDP-diacylglycerol--glycerol-3-phosphate 3-phosphatidyltransferase synthesizes phosphatidylglycerophosphate (PGP). Sixth, phosphatidylglycerophosphatase and protein-tyrosine phosphatase dephosphorylates PGP to form phosphatidylglycerol (PG). Last, cardiolipin synthase catalyzes the synthesis of cardiolipin by transferring a phosphatidyl group from a second CDP-diacylglycerol to PG. It requires a divalent metal cation cofactor.

## References
PMID 16678169, PMID 21173190, PMID 22409430, PMID 16460752, PMID 24549054, PMID 7772607, PMID 14702039, PMID 17974005